A KEGG organism pathway
Organism: Francisella philomiragia O#319-067 (Prokaryotes > Bacteria > other Gammaproteobacteria > Francisella)
Derived from the reference map by orthology, which does not show that the pathway is active here.

## Genes
- KU46_1939: 16S ribosomal RNA [K01977]
- KU46_452: 16S ribosomal RNA [K01977]
- KU46_993: 16S ribosomal RNA [K01977]
- KU46_1935: 23S ribosomal RNA [K01980]
- KU46_448: 23S ribosomal RNA [K01980]
- KU46_997: 23S ribosomal RNA [K01980]
- KU46_1032: 5S ribosomal RNA [K01985]
- KU46_1934: 5S ribosomal RNA [K01985]
- KU46_447: 5S ribosomal RNA [K01985]
- KU46_998: 5S ribosomal RNA [K01985]
- rpsA (KU46_685): ribosomal protein S1 [K02945]
- rpsB (KU46_755): ribosomal protein S2 [K02967]
- rpsC (KU46_773): ribosomal protein S3 [K02982]
- rpsD (KU46_791): ribosomal protein S4 [K02986]
- rpsE (KU46_784): ribosomal protein S5 [K02988]
- rpsF (KU46_1613): ribosomal protein S6 [K02990]
- rpsG (KU46_764): ribosomal protein S7 [K02992]
- KU46_781: ribosomal S8 family protein [K02994]
- KU46_1910: ribosomal S9/S16 family protein [K02996]
- rpsJ (KU46_766): ribosomal protein S10 [K02946]
- rpsK (KU46_790): 30S ribosomal protein S11 [K02948]
- rpsL (KU46_763): ribosomal protein S12 [K02950]
- rpsM (KU46_789): 30S ribosomal protein S13 [K02952]
- KU46_780: ribosomal S14p/S29e family protein [K02954]
- rpsO (KU46_1144): ribosomal protein S15 [K02956]
- rpsP (KU46_266): ribosomal protein S16 [K02959]
- rpsQ (KU46_776): 30S ribosomal protein S17 [K02961]
- rpsR (KU46_1612): ribosomal protein S18 [K02963]
- rpsS (KU46_771): ribosomal protein S19 [K02965]
- rpsT (KU46_625): ribosomal protein S20 [K02968]
- rpsU (KU46_1011): ribosomal protein S21 [K02970]
- rpsU (KU46_1596): ribosomal protein S21 [K02970]
- rpsU (KU46_1688): ribosomal protein S21 [K02970]
- rplA (KU46_275): ribosomal protein L1 [K02863]
- rplB (KU46_770): ribosomal protein L2 [K02886]
- rplC (KU46_767): 50S ribosomal protein L3 [K02906]
- rplD (KU46_768): 50S ribosomal protein L4 [K02926]
- KU46_779: ribosomal L5 family protein [K02931]
- rplF (KU46_782): ribosomal protein L6 [K02933]
- rplI (KU46_1611): ribosomal protein L9 [K02939]
- KU46_274: ribosomal L10 family protein [K02864]
- rplK (KU46_276): ribosomal protein L11 [K02867]
- rplL (KU46_273): ribosomal protein L7/L12 [K02935]
- rplM (KU46_1909): ribosomal protein L13 [K02871]
- rplN (KU46_777): ribosomal protein L14 [K02874]
- rplO (KU46_786): ribosomal protein L15 [K02876]
- rplP (KU46_774): ribosomal protein L16 [K02878]
- rplQ (KU46_793): ribosomal protein L17 [K02879]
- rplR (KU46_783): ribosomal protein L18 [K02881]
- rplS (KU46_263): ribosomal protein L19 [K02884]
- rplT (KU46_1273): ribosomal protein L20 [K02887]
- rplU (KU46_1234): ribosomal protein L21 [K02888]
- rplV (KU46_772): ribosomal protein L22 [K02890]
- rplW (KU46_769): 50S ribosomal protein L23 [K02892]
- rplX (KU46_778): ribosomal protein L24 [K02895]
- KU46_1722: ribosomal protein L25, Ctc-form [K02897]
- rpmA (KU46_1235): ribosomal protein L27 [K02899]
- rpmB (KU46_866): ribosomal protein L28 [K02902]
- rpmC (KU46_775): ribosomal protein L29 [K02904]
- rpmD (KU46_785): ribosomal protein L30 [K02907]
- rpmE (KU46_813): ribosomal protein L31 [K02909]
- rpmF (KU46_1964): ribosomal protein L32 [K02911]
- rpmG (KU46_865): ribosomal protein L33 [K02913]
- rpmH (KU46_588): ribosomal protein L34 [K02914]
- rpmI (KU46_1272): ribosomal protein L35 [K02916]
- rpmJ (KU46_788): ribosomal protein L36 [K02919]

This pathway is Ribosome - Francisella philomiragia O#319-067.
KEGG pathway fpx03010
Class: Genetic Information Processing > Translation
